Path2Models BMID000000140240: Pantothenate and CoA biosynthesis
Organism: Mycoplasma mycoides subsp. capri LC str. 95010
4 reactions and 3 genes.
The model assigns no subsystems; reactions are grouped by the KEGG pathway of their KEGG reaction, so a group may be only a fragment of its pathway. Arrows are two-way because the pipeline did not curate directions.

1. ATP:dephospho-CoA 3'-phosphotransferase (MNXR1772_i), EC 2.7.1.24
   H(+) + CoA + ADP ⇌ ATP + 3'-dephospho-CoA(2-)  (intracellular)
   Genes: MLC_0950

2. ATP:pantetheine-4'-phosphate adenylyltransferase (MNXR4514_i), EC 2.7.7.3
   H(+) + ATP + D-pantetheine 4'-phosphate ⇌ diphosphate(3-) + 3'-dephospho-CoA(2-)  (intracellular)
   Genes: MLC_2650

3. Dephospho-CoA nucleotidohydrolase (MNXR1773_i), EC 3.6.1.9
   H2O + 3'-dephospho-CoA(2-) ⇌ 2 H(+) + AMP + D-pantetheine 4'-phosphate  (intracellular)
   Genes: MLC_2650

4. CoA:apo-[acyl-carrier-protein] pantetheinephosphotransferase (MNXR35618_i), EC 2.7.8.-, 2.7.8.7
   CoA + apo-[acyl-carrier protein] ⇌ adenosine 3',5'-bisphosphate + holo-[acyl-carrier protein]  (intracellular)
   Genes: MLC_5470

Genes: MLC_0950, MLC_5470, MLC_2650